One subsystem of AGORA2 Staphylococcus aureus M1521, a genome-scale metabolic model of Staphylococcus aureus M1521, version 2.01: 11 reactions and 10 genes.

1. acyl-carrier protein synthase, EC 2.7.8.7
   apoprotein + CoA => acyl carrier protein + H+ + adenosine 3,5-bismonophosphate(4-)  (cytosol)
   Genes: UEE_RS12350
   MetaNetX MNXR81542

2. 3-methyl-2-oxobutanoate hydroxymethyltransferase, EC 2.1.2.11
   3-methyl-2-oxobutanoate + H2O + 5,10-Methylenetetrahydrofolate => 2-Dehydropantoate + 5,6,7,8-Tetrahydrofolate  (cytosol)
   Genes: 1158499.3.2163.peg
   MetaNetX MNXR3626

3. 2-dehydropantoate 2-reductase, EC 1.1.1.169
   2-Dehydropantoate + H+ + NADPH => NADP+ + (R)-Pantoate  (cytosol)
   Genes: 1158499.3.2011.peg or 1158499.3.2164.peg

4. pantothenate synthase, EC 6.3.2.1
   beta-alanine + ATP + (R)-Pantoate => AMP + H+ + (R)-Pantothenate + Diphosphate  (cytosol)
   Genes: 1158499.3.2162.peg
   MetaNetX MNXR4088

5. Pantothenate Kinase, EC 2.7.1.33
   ATP + (R)-Pantothenate => D-4-Phosphopantothenate + ADP + H+  (cytosol)
   Genes: 1158499.3.1703_8.peg
   Rhea 16376; KEGG R03018; MetaNetX MNXR103050

6. Phosphopantothenate-Cysteine Ligase, EC 6.3.2.-, 6.3.2.5
   D-4-Phosphopantothenate + ATP + L-cysteine => N-((R)-4-Phosphopantothenoyl)-L-cysteine + AMP + H+ + Diphosphate  (cytosol)
   Genes: UEE_RS07660
   Rhea 25159; KEGG R04230; MetaNetX MNXR103120

7. Phosphopantothenoylcysteine Decarboxylase, EC 4.1.1.36
   N-((R)-4-Phosphopantothenoyl)-L-cysteine + H+ => CO2 + Pantetheine 4-phosphate  (cytosol)
   Genes: 1158499.3.722.peg
   Rhea 16796; KEGG R03269; MetaNetX MNXR103098

8. Phosphopantetheine Adenylyltransferase (Ec 2.7.7.3)
   ATP + H+ + Pantetheine 4-phosphate => Dephospho-CoA + Diphosphate  (cytosol)
   Genes: 1158499.3.617_15.peg
   MetaNetX MNXR4514

9. Dephospho Coenzyme A Kinase, EC 2.7.1.24
   ATP + Dephospho-CoA => ADP + CoA + H+  (cytosol)
   Genes: 1158499.3.1279_12.peg
   Rhea 18248; KEGG R00130; MetaNetX MNXR97762

10. ATP:Pantothenate 4-Phosphotransferase, EC 2.7.1.33
   ATP + pantetheine <=> ADP + H+ + Pantetheine 4-phosphate  (cytosol)
   Genes: 1158499.3.1703_8.peg
   MetaNetX MNXR5843

11. (R)-4-Phosphopantothenate:L-Cysteine Ligase Ec:6.3.2.5
   D-4-Phosphopantothenate + CTP + L-cysteine => N-((R)-4-Phosphopantothenoyl)-L-cysteine + CMP + H+ + Diphosphate  (cytosol)
   Genes: 1158499.3.722.peg
   MetaNetX MNXR4400

Subsystem: CoA synthesis